Cardiolipin Biosynthesis CL(12:0/13:0/i-14:0/a-15:0) (SMP0264176)

Organism: Mus musculus
Category: Metabolite Pathway / Metabolic

Description:
Cardiolipin (CL) is an important component of the inner mitochondrial membrane where it constitutes about 20% of the total lipid composition. It is essential for the optimal function of numerous enzymes that are involved in mitochondrial energy metabolism (Wikipedia). Cardiolipin biosynthesis occurs mainly in the mitochondria, but there also exists an alternative synthesis route for CDP-diacylglycerol that takes place in the endoplasmic reticulum. This second route may supplement this pathway. All membrane-localized enzymes are coloured dark green in the image. First, dihydroxyacetone phosphate (or glycerone phosphate) from glycolysis is used by the cytosolic enzyme glycerol-3-phosphate dehydrogenase [NAD(+)] to synthesize sn-glycerol 3-phosphate. Second, the mitochondrial outer membrane enzyme glycerol-3-phosphate acyltransferase esterifies an acyl-group to the sn-1 position of sn-glycerol 3-phosphate to form 1-acyl-sn-glycerol 3-phosphate (lysophosphatidic acid or LPA). Third, the enzyme 1-acyl-sn-glycerol-3-phosphate acyltransferase converts LPA into phosphatidic acid (PA or 1,2-diacyl-sn-glycerol 3-phosphate) by esterifying an acyl-group to the sn-2 position of the glycerol backbone. PA is then transferred to the inner mitochondrial membrane to continue cardiolipin synthesis. Fourth, magnesium-dependent phosphatidate cytidylyltransferase catalyzes the conversion of PA into CDP-diacylglycerol. Fifth, CDP-diacylglycerol--glycerol-3-phosphate 3-phosphatidyltransferase synthesizes phosphatidylglycerophosphate (PGP). Sixth, phosphatidylglycerophosphatase and protein-tyrosine phosphatase dephosphorylates PGP to form phosphatidylglycerol (PG). Last, cardiolipin synthase catalyzes the synthesis of cardiolipin by transferring a phosphatidyl group from a second CDP-diacylglycerol to PG. It requires a divalent metal cation cofactor.

References:
PMID 3027100, PMID 3755721, PMID 3015943, PMID 1721057, PMID 16682971, PMID 16141072